RNA polymerase - Enterococcus faecium ATCC 8459 = NRRL B-2354
KEGG pathway efm03020
Organism: Enterococcus faecium ATCC 8459 = NRRL B-2354 (Prokaryotes > Bacteria > Bacilli > Enterococcus)
Derived from the reference map by orthology, which does not show that the pathway is active here.
Class: Genetic Information Processing > Transcription

## Genes
* M7W_2681: DNA-directed RNA polymerase beta subunit [K03043; EC 2.7.7.6]
* M7W_2680: DNA-directed RNA polymerase beta' subunit [K03046; EC 2.7.7.6]
* M7W_304: DNA-directed RNA polymerase alpha subunit [K03040; EC 2.7.7.6]
* M7W_2581: DNA-directed RNA polymerase omega subunit [K03060; EC 2.7.7.6]
* M7W_928: DNA-directed RNA polymerase delta subunit [K03048]
